ML_bin_25_pep (JianfengLiu1/Biohydrogen_GEMs_iMeta): Butanoate metabolism
Organism: an organism or community that the file does not name
8 reactions and 7 genes.
The model file names no subsystems; reactions are grouped by the subsystem or pathway that their identifiers have in BiGG, VMH, KEGG or MetaCyc, so a group may be only a fragment of its pathway.

1. AAAN
   Acetaldehyde + Acetyl-CoA + H+ + Nicotinamide adenine dinucleotide - reduced <=> S-acetoin + Coenzyme A + Nicotinamide adenine dinucleotide  (cytosol)
   Genes: ML_bin_25_GM002732 and ML_bin_25_GM002733

2. ACTD_1
   Diacetyl + Nicotinamide adenine dinucleotide - reduced + H+ => R Acetoin + Nicotinamide adenine dinucleotide  (cytosol)
   Genes: ML_bin_25_GM002184

3. Butyrate kinase (BUTKr), EC 2.7.2.7
   ATP + Butyrate (n-C4:0) <=> ADP + Butanoyl phosphate  (cytosol)
   Genes: ML_bin_25_GM002706
   MetaNetX MNXR96349

4. Phosphate butyryltransferase (PBUTT), EC 2.3.1.19
   Butanoyl-CoA + Phosphate <=> Butanoyl phosphate + Coenzyme A  (cytosol)
   Genes: ML_bin_25_GM001434
   Rhea 20892, 20893; KEGG R01174; MetaNetX MNXR102390

5. 3-Hydroxybutanoyl-CoA:NADP+ oxidoreductase (HBCO_nadp), EC 1.1.1.157, 1.1.1.35
   Acetoacetyl-CoA + H+ + Nicotinamide adenine dinucleotide phosphate - reduced <=> (S)-3-Hydroxybutanoyl-CoA + Nicotinamide adenine dinucleotide phosphate  (cytosol)
   Genes: ML_bin_25_GM002163
   Rhea 16197, 16198; KEGG R01976; MetaNetX MNXR100565

6. HCO3 equilibration reaction (HCO3E), EC 4.2.1.1
   CO2 + H2O <=> H+ + Bicarbonate  (cytosol)
   Genes: none (spontaneous)
   Rhea 10748, 10749; KEGG R00132, R10092; MetaNetX MNXR100482

7. SAOR
   Diacetyl + Nicotinamide adenine dinucleotide - reduced + H+ => S-acetoin + Nicotinamide adenine dinucleotide  (cytosol)
   Genes: ML_bin_25_GM002184

8. T2ECR
   Crotonoyl-CoA + H+ + Nicotinamide adenine dinucleotide phosphate - reduced => Butanoyl-CoA + Nicotinamide adenine dinucleotide phosphate  (cytosol)
   Genes: ML_bin_25_GM001297